Sulfur metabolism in Rothia mucilaginosa ATCC 25296
Subsystem of 553201.3 (emmamglass/ProbioticsAndWomensHealth), a genome-scale metabolic model of Rothia mucilaginosa ATCC 25296. It holds 6 reactions and 5 genes.
The model file names no subsystems; reactions are grouped by the subsystem or pathway that their identifiers have in BiGG, VMH, KEGG or MetaCyc, so a group may be only a fragment of its pathway.
The model names genes by KEGG entries, such as kit:CFP65_2894. These are probably homologs, not this organism's own genes.

1. thiosulfate:6-decylubiquinone oxidoreductase, EC 1.8.5.2
   Decylubiquinone + 2 H2S2O3 <-> Decylubiquinol + Tetrathionate  (cytosol)
   Genes: kit:CFP65_2894

2. thiosulfate:cyanide sulfurtranserase, EC 2.8.1.1
   HCN + H2S2O3 <-> Thiocyanate + H+ + Sulfite  (cytosol)
   Genes: bri:FDF13_08965

3. Sulfite:ferricytochrome-c oxidoreductase, EC 1.8.2.1
   H2O + Sulfite + 2 Cytochrome c3+ <-> Sulfate + 3 H+ + 2 Cytochrome c2+  (cytosol)
   Genes: drg:H9K76_00570

4. alkanesulfonate, reduced-FMN:oxygen oxidoreductase, EC 1.14.14.5
   Alkanesulfonate + O2 + FMNH2 <-> H2O + FMN + Sulfite + RCHO  (cytosol)
   Genes: pam:PANA_1376

5. dimethyl sulfide,NADH:oxygen oxidoreductase, EC 1.14.13.131
   Methyl sulfide + NADH + O2 + H+ -> MTTL + H2O + NAD + Formaldehyde  (cytosol)
   Genes: ag:ADU77278

6. L-Homocysteine Hydrogen-Sulfide-Lyase (Deaminating; 2-Oxobutanoate-Forming), EC 4.4.1.2
   H2O + Homocysteine -> NH3 + H+ + 2-Oxobutyrate + H2S  (cytosol)